180164.11 (emmamglass/ProbioticsAndWomensHealth): Fatty acid biosynthesis
Organism: Blautia schinkii
35 reactions and 19 genes.
The model file names no subsystems; reactions are grouped by the subsystem or pathway that their identifiers have in BiGG, VMH, KEGG or MetaCyc, so a group may be only a fragment of its pathway.
Gene identifiers with a prefix, such as rum:CK1_15580, appear to be sequence matches in KEGG and can belong to other species.

1. 2enoyl-acp reductase (c4:0) (rxn31253_c), EC 1.3.1.9, 2.3.1.86
   NAD + Butyryl-ACP <-> NADH + But-2-enoyl-[acyl-carrier protein] + 2 H+  (cytosol)
   Genes: rum:CK1_15580 or ncb:C0V82_11810

2. Crotonoyl-[Acyl-Carrier-Protein] Hydratase (rxn31321_c), EC 4.2.1.58
   (R)-3-Hydroxybutanoyl-[acyl-carrier protein] <-> H2O + But-2-enoyl-[acyl-carrier protein]  (cytosol)
   Genes: rum:CK1_15640

3. C-acyltransferase(decarboxylating, oxoacyl- and enoyl-reducing) (rxn31275_c), EC 1.3.1.9, 2.3.1.86
   Myristoyl-ACP + NAD <-> (2E)-Tetradecenoyl-[acp] + NADH + 2 H+  (cytosol)
   Genes: rum:CK1_15580 or ncb:C0V82_11810

4. Fatty-Acid Synthase (rxn31326_c), EC 2.3.1.85, 2.3.1.86, 4.2.1.59
   HMA <-> H2O + (2E)-Tetradecenoyl-[acp]  (cytosol)
   Genes: rum:CK1_15640

5. Trans Dodec-2-Enoyl-[Acp] Reductase (rxn25749_c), EC 1.3.1.9, 2.3.1.86
   Dodecanoyl-ACP + NAD <-> (2E)-Dodecenoyl-[acp] + NADH + 2 H+  (cytosol)
   Genes: rum:CK1_15580 or ncb:C0V82_11810

6. Fatty-Acid Synthase (rxn31325_c), EC 2.3.1.85, 2.3.1.86, 4.2.1.58
   D-3-Hydroxydodecanoyl-[acp] <-> H2O + (2E)-Dodecenoyl-[acp]  (cytosol)
   Genes: rum:CK1_15640

7. 2enoyl-acp reductase (c16:0) (rxn31277_c), EC 1.3.1.9, 2.3.1.86
   hexadecanoyl-acp + NAD <-> (2E)-Hexadecenoyl-[acp] + NADH + H+  (cytosol)
   Genes: rum:CK1_15580 or ncb:C0V82_11810

8. Fatty-Acid Synthase (rxn31327_c), EC 2.3.1.85, 2.3.1.86, 4.2.1.61
   2 H+ + R-3-hydroxypalmitoyl-acyl-carrierprotein- <-> H2O + (2E)-Hexadecenoyl-[acp]  (cytosol)
   Genes: rum:CK1_15640

9. Trans Oct-2-Enoyl-[Acp] Reductase (rxn25746_c), EC 1.3.1.9, 2.3.1.86
   Octanoyl-ACP + NAD <-> (2E)-Octenoyl-[acp] + NADH + H+  (cytosol)
   Genes: rum:CK1_15580 or ncb:C0V82_11810

10. Fatty-Acid Synthase (rxn31323_c), EC 2.3.1.85, 2.3.1.86, 4.2.1.58
   (R)-3-Hydroxyoctanoyl-[acyl-carrier protein] <-> H2O + (2E)-Octenoyl-[acp]  (cytosol)
   Genes: rum:CK1_15640

11. 2enoyl-acp reductase (c10:0) (rxn31272_c), EC 1.3.1.9, 2.3.1.86
   Decanoyl-ACP + NAD <-> (2E)-Decenoyl-[acp] + NADH + 2 H+  (cytosol)
   Genes: rum:CK1_15580 or ncb:C0V82_11810

12. Fatty-Acid Synthase (rxn31324_c), EC 2.3.1.85, 2.3.1.86, 4.2.1.58
   (R)-3-Hydroxydecanoyl-[acyl-carrier protein] <-> H2O + H+ + (2E)-Decenoyl-[acp]  (cytosol)
   Genes: rum:CK1_15640

13. Trans Hex-2-Enoyl-[Acp]-Reductase (rxn25745_c), EC 1.3.1.9, 2.3.1.86
   Hexanoyl-ACP + NAD <-> (2E)-Hexenoyl-[acp] + NADH + H+  (cytosol)
   Genes: rum:CK1_15580 or ncb:C0V82_11810

14. Fatty-Acid Synthase (rxn31322_c), EC 2.3.1.85, 2.3.1.86, 4.2.1.58
   D-3-Hydroxyhexanoyl-[acp] <-> H2O + (2E)-Hexenoyl-[acp]  (cytosol)
   Genes: rum:CK1_15640

15. ACCOACr (rxn38011_c), EC 6.4.1.2
   ATP + Acetyl-CoA + H2CO3 -> ADP + Phosphate + H+ + Malonyl-CoA  (cytosol)
   Genes: rum:CK1_15650 or blab:EYS05_04195 or lfr:LC40_0226 or ase:ACPL_7566

16. FabD (rxn30156_c), EC 2.3.1.39, 2.3.1.85, 2.3.1.86
   Malonyl-CoA + ACP + H+ <-> Malonyl-acyl-carrierprotein- + CoA  (cytosol)
   Genes: rum:CK1_15590

17. 3-oxo-hexanoyl-[acyl-carrier protein] synthase (rxn38482_c), EC 2.3.1.179, 2.3.1.180, 2.3.1.41
   Butyryl-ACP + Malonyl-acyl-carrierprotein- <-> 3-Oxohexanoyl-[acp] + CO2 + ACP  (cytosol)
   Genes: rum:CK1_15610

18. 3-Hydroxyhexanoyl-[Acyl-Carrier Protein] Reductase (rxn38484_c), EC 1.1.1.100, 2.3.1.85, 2.3.1.86
   D-3-Hydroxyhexanoyl-[acp] + NADP <-> NADPH + 3-Oxohexanoyl-[acp]  (cytosol)
   Genes: rum:CK1_13050 or rum:CK1_08630 or rum:CK1_15600 or achi:CDG60_14220

19. 3-oxoacyl-[acyl-carrier-protein] synthase (rxn31276_c), EC 2.3.1.179, 2.3.1.180, 2.3.1.41
   Myristoyl-ACP + Malonyl-acyl-carrierprotein- <-> 3-oxohexadecanoyl-acp + CO2 + ACP  (cytosol)
   Genes: rum:CK1_15610

20. (3R)-3-Hydroxypalmitoyl-[acyl-carrier-protein]:NADP+ oxidoreductase (rxn31257_c), EC 1.1.1.100, 2.3.1.85, 2.3.1.86
   R-3-hydroxypalmitoyl-acyl-carrierprotein- + NADP + 2 H+ <-> NADPH + 3-oxohexadecanoyl-acp  (cytosol)
   Genes: rum:CK1_13050 or rum:CK1_08630 or rum:CK1_15600 or achi:CDG60_14220

21. 3-oxo-decanoyl-[acyl-carrier protein] synthase (rxn38486_c), EC 2.3.1.179, 2.3.1.180, 2.3.1.41
   Octanoyl-ACP + Malonyl-acyl-carrierprotein- <-> 3-oxodecanoyl-acp + CO2 + ACP  (cytosol)
   Genes: rum:CK1_15610

22. (3R)-3-Hydroxydecanoyl-[acyl-carrier-protein]:NADP+ oxidoreductase (rxn31255_c), EC 1.1.1.100, 2.3.1.85, 2.3.1.86
   (R)-3-Hydroxydecanoyl-[acyl-carrier protein] + NADP <-> NADPH + H+ + 3-oxodecanoyl-acp  (cytosol)
   Genes: rum:CK1_13050 or rum:CK1_08630 or rum:CK1_15600 or achi:CDG60_14220

23. Beta-Ketoacyl-Acp Synthetase (rxn38490_c), EC 2.3.1.179, 2.3.1.180, 2.3.1.41
   Dodecanoyl-ACP + Malonyl-acyl-carrierprotein- <-> 3-oxotetradecanoyl-acp + CO2 + ACP  (cytosol)
   Genes: rum:CK1_15610

24. 3-Oxo-Meristoyl-[Acyl-Carrier Protein] Reductase (rxn38492_c), EC 1.1.1.100, 2.3.1.85, 2.3.1.86
   HMA + NADP <-> NADPH + 3-oxotetradecanoyl-acp  (cytosol)
   Genes: rum:CK1_13050 or rum:CK1_08630 or rum:CK1_15600 or achi:CDG60_14220

25. 3-oxo-octanoyl-[acyl-carrier protein] synthase (rxn38485_c), EC 2.3.1.179, 2.3.1.180, 2.3.1.41
   H+ + Hexanoyl-ACP + Malonyl-acyl-carrierprotein- <-> 3-oxooctanoyl-acp + CO2 + ACP  (cytosol)
   Genes: rum:CK1_15610

26. (3R)-3-Hydroxyoctanoyl-[acyl-carrier-protein]:NADP+ oxidoreductase (rxn31256_c), EC 1.1.1.100, 2.3.1.85, 2.3.1.86
   (R)-3-Hydroxyoctanoyl-[acyl-carrier protein] + NADP <-> NADPH + H+ + 3-oxooctanoyl-acp  (cytosol)
   Genes: rum:CK1_13050 or rum:CK1_08630 or rum:CK1_15600 or achi:CDG60_14220

27. Acetoacetyl-[Acyl-Carrier Protein] Synthase (rxn37965_c), EC 2.3.1.179, 2.3.1.180, 2.3.1.41
   Acetyl-ACP + Malonyl-acyl-carrierprotein- <-> Acetoacetyl-ACP + CO2 + ACP  (cytosol)
   Genes: rum:CK1_15610

28. (3R)-3-Hydroxybutanoyl-[acyl-carrier protein]:NADP+ oxidoreductase (rxn31254_c), EC 1.1.1.100, 2.3.1.85, 2.3.1.86
   (R)-3-Hydroxybutanoyl-[acyl-carrier protein] + NADP <-> NADPH + Acetoacetyl-ACP  (cytosol)
   Genes: rum:CK1_13050 or rum:CK1_08630 or rum:CK1_15600 or achi:CDG60_14220

29. 3-oxo-dodecanoyl-[acyl-carrier protein] synthase (rxn38487_c), EC 2.3.1.179, 2.3.1.180, 2.3.1.41
   Decanoyl-ACP + Malonyl-acyl-carrierprotein- <-> 3-oxododecanoyl-acp + CO2 + ACP  (cytosol)
   Genes: rum:CK1_15610

30. 3-Oxo-Dodecanoyl-[Acyl-Carrier Protein] Reductase (rxn38489_c), EC 1.1.1.100, 2.3.1.85, 2.3.1.86
   D-3-Hydroxydodecanoyl-[acp] + NADP <-> NADPH + 3-oxododecanoyl-acp  (cytosol)
   Genes: rum:CK1_13050 or rum:CK1_08630 or rum:CK1_15600 or achi:CDG60_14220

31. 3-Oxoacyl-[Acyl-Carrier-Protein] Synthase Homolog (rxn30096_c), EC 2.3.1.-, 2.3.1.179, 2.3.1.41
   H+ + hexadecanoyl-acp + Malonyl-acyl-carrierprotein- <-> 3-Oxostearoyl-[acp] + CO2 + ACP  (cytosol)
   Genes: rum:CK1_15610

32. Fatty-Acyl-Acp Hydrolase (N-C8:0) (rxn34727_c), EC 3.1.2.-, 3.1.2.14
   H2O + Octanoyl-ACP <-> octanoate + H+ + ACP  (cytosol)
   Genes: rum:CK1_30460

33. Fatty-Acyl-Acp Hydrolase (N-C10:0) (rxn34719_c), EC 3.1.2.-, 3.1.2.14
   H2O + Decanoyl-ACP <-> Decanoate + H+ + ACP  (cytosol)
   Genes: rum:CK1_30460

34. 3.1.2.21-RXN (rxn37968_c), EC 3.1.2.14
   H2O + Dodecanoyl-ACP <-> ddca + H+ + ACP  (cytosol)
   Genes: rum:CK1_30460

35. Acyl-Coenzyme A Ligase (rxn37337_c), EC 6.2.1.3
   Palmitate + ATP + CoA -> Palmitoyl-CoA + PPi + AMP + H+  (cytosol)
   Genes: bgm:CAL15_20670 or fpra:CG447_12095 or ipo:Ilyop_2170 or pxv:FXF36_08005 or cdy:F3K33_18190